anandamide biosynthesis I in an organism or community that the file does not name
Subsystem of Fischerella-sp-NIES-3754 (paromita98/RECONSTRUCTION-OF-GENOME-SCALE-METABOLIC-MODEL), a genome-scale metabolic model of an organism or community that the file does not name. It holds 17 reactions and 1 gene.

reaction | equation | compartment | EC | gene rule | PMID
rxn06141_c0: Acyl-CoA:2-acyl-sn-glycerol-3-phosphate O-acyltransferase | Acyl-CoA + 2-Acyl-sn-glycerol 3-phosphate => H+ + CoA + 1,2-diacyl-sn-glycerol 3-phosphate | cytosol | 2.3.1.51 | NZ_AP017305_1_261371_260706 | -
rxn08083_c0: 1-tetradecanoyl-sn-glycerol 3-phosphate O-acyltransferase (n-C12:0) | H+ + Dodecanoyl-ACP + 1-dodecanoyl-sn-glycerol 3-phosphate => ACP + 1,2-didodecanoyl-sn-glycerol 3-phosphate | cytosol | 2.3.1.51 | NZ_AP017305_1_261371_260706 | -
rxn08084_c0: 1-tetradecanoyl-sn-glycerol 3-phosphate O-acyltransferase (n-C14:0) | H+ + Myristoyl-ACP + 1-tetradecanoyl-sn-glycerol 3-phosphate <=> ACP + 1,2-ditetradecanoyl-sn-glycerol 3-phosphate | cytosol | 2.3.1.51 | NZ_AP017305_1_261371_260706 | -
rxn08085_c0: 1-tetradec-7-enoyl-sn-glycerol 3-phosphate O-acyltransferase (n-C14:1) | Tetradecenoyl-ACP + 1-tetradec-7-enoyl-sn-glycerol 3-phosphate => ACP + 1,2-ditetradec-7-enoyl-sn-glycerol 3-phosphate | cytosol | 2.3.1.51 | NZ_AP017305_1_261371_260706 | -
rxn08086_c0: 1-hexadecanoyl-sn-glycerol 3-phosphate O-acyltransferase (n-C16:0) | Palmitoyl-ACP + 1-hexadecanoyl-sn-glycerol 3-phosphate => ACP + 1,2-dihexadecanoyl-sn-glycerol 3-phosphate | cytosol | 2.3.1.51 | NZ_AP017305_1_261371_260706 | -
rxn08087_c0: 1-hexadec-7-enoyl-sn-glycerol 3-phosphate O-acyltransferase (n-C16:1) | Hexadecenoyl-ACP + 1-hexadec-9-enoyl-sn-glycerol 3-phosphate => ACP + 1,2-dihexadec-9-enoyl-sn-glycerol 3-phosphate | cytosol | 2.3.1.51 | NZ_AP017305_1_261371_260706 | -
rxn08088_c0: 1-octadecanoyl-sn-glycerol 3-phosphate O-acyltransferase (n-C18:0) | H+ + Octadecanoyl-ACP + 1-octadecanoyl-sn-glycerol 3-phosphate => ACP + 1,2-dioctadecanoyl-sn-glycerol 3-phosphate | cytosol | 2.3.1.51 | NZ_AP017305_1_261371_260706 | -
rxn08089_c0: 1-octadec-7-enoyl-sn-glycerol 3-phosphate O-acyltransferase (n-C18:1) | Octadecenoyl-ACP + 1-octadec-11-enoyl-sn-glycerol 3-phosphate => ACP + 1,2-dioctadec-11-enoyl-sn-glycerol 3-phosphate | cytosol | 2.3.1.51 | NZ_AP017305_1_261371_260706 | -
rxn10211_c0: palmitoyl-1-acylglycerol-3-phosphate O-acyltransferase | Palmitoyl-CoA + 1-hexadecanoyl-sn-glycerol 3-phosphate => CoA + 1,2-dihexadecanoyl-sn-glycerol 3-phosphate | cytosol | 2.3.1.51 | NZ_AP017305_1_261371_260706 | -
rxn10212_c0: myristoyl-1-acylglycerol-3-phosphate O-acyltransferase | H+ + Myristoyl-CoA + 1-tetradecanoyl-sn-glycerol 3-phosphate => CoA + 1,2-ditetradecanoyl-sn-glycerol 3-phosphate | cytosol | 2.3.1.51 | NZ_AP017305_1_261371_260706 | -
rxn10213_c0: stearoyl-1-acylglycerol-3-phosphate O-acyltransferase | H+ + strcoa + 1-octadecanoyl-sn-glycerol 3-phosphate => CoA + 1,2-dioctadecanoyl-sn-glycerol 3-phosphate | cytosol | 2.3.1.51 | NZ_AP017305_1_261371_260706 | -
rxn10214_c0: isoheptadecanoyl-1-acylglycerol-3-phosphate O-acyltransferase | fa11coa + 1-isoheptadecanoyl-sn-glycerol 3-phosphate => H+ + CoA + 1,2-diisoheptadecanoyl-sn-glycerol 3-phosphate | cytosol | 2.3.1.51 | NZ_AP017305_1_261371_260706 | -
rxn10215_c0: anteisoheptadecanoyl-1-acylglycerol-3-phosphate O-acyltransferase | fa12coa + 1-anteisoheptadecanoyl-sn-glycerol 3-phosphate => H+ + CoA + 1,2-dianteisoheptadecanoyl-sn-glycerol 3-phosphate | cytosol | 2.3.1.51 | NZ_AP017305_1_261371_260706 | -
rxn10216_c0: isotetradecanoyl-1-acylglycerol-3-phosphate O-acyltransferase | fa1coa + 1-isotetradecanoyl-sn-glycerol 3-phosphate => H+ + CoA + 1,2-diisotetradecanoyl-sn-glycerol 3-phosphate | cytosol | 2.3.1.51 | NZ_AP017305_1_261371_260706 | -
rxn10217_c0: isopentadecanoyl-1-acylglycerol-3-phosphate O-acyltransferase | fa3coa + 1-isopentadecanoyl-sn-glycerol 3-phosphate => H+ + CoA + 1,2-diisopentadecanoyl-sn-glycerol 3-phosphate | cytosol | 2.3.1.51 | NZ_AP017305_1_261371_260706 | -
rxn10218_c0: anteisopentadecanoyl-1-acylglycerol-3-phosphate O-acyltransferase | fa4coa + 1-anteisopentadecanoyl-sn-glycerol 3-phosphate => H+ + CoA + 1,2-dianteisopentadecanoyl-sn-glycerol 3-phosphate | cytosol | 2.3.1.51 | NZ_AP017305_1_261371_260706 | -
rxn10219_c0: isohexadecanoyl-1-acylglycerol-3-phosphate O-acyltransferase | fa6coa + 1-isohexadecanoyl-sn-glycerol 3-phosphate => H+ + CoA + 1,2-diisohexadecanoyl-sn-glycerol 3-phosphate | cytosol | 2.3.1.51 | NZ_AP017305_1_261371_260706 | -